Transport, periplasmatic in Salmonella enterica subsp enterica serovar Agona str 14 E 05 (part 1 of 2)
Subsystem of AGORA2 Salmonella enterica subsp enterica serovar Agona str 14 E 05, a genome-scale metabolic model of Salmonella enterica subsp enterica serovar Agona str 14 E 05, version 2.01. It holds 433 reactions.

reaction | equation | compartment | EC | gene rule | PMID
(S)-propane-1,2-diol diffusion extracellular to periplasm | (S)-propane-1,2-diol [extracellular space] <=> (S)-propane-1,2-diol [periplasm] | several | - | - | -
S-Propane-1,2-diol facilitated transport, periplasmatic | (S)-propane-1,2-diol [periplasm] <=> (S)-propane-1,2-diol [cytosol] | several | - | - | -
1,5-Diaminopentane diffusion extracellular to periplasm | 1,5-Diaminopentane [extracellular space] <=> 1,5-Diaminopentane [periplasm] | several | - | - | -
Lysine/Cadaverine antiporter, periplasmatic | 1,5-Diaminopentane [cytosol] + H+ [periplasm] + L-lysine [periplasm] <=> 1,5-Diaminopentane [periplasm] + H+ [cytosol] + L-lysine [cytosol] | several | - | - | -
L-lysine reversible transport via proton symport, periplasmatic | H+ [periplasm] + L-lysine [periplasm] <=> H+ [cytosol] + L-lysine [cytosol] | several | - | - | -
L-lysine transport out via proton antiport (cytoplasm to extracellular), periplasmatic | H+ [periplasm] + L-lysine [cytosol] => H+ [cytosol] + L-lysine [periplasm] | several | - | - | -
L-lysine diffusion extracellular to periplasm | L-lysine [extracellular space] <=> L-lysine [periplasm] | several | - | - | -
1,5-Diaminopentane (cadaverine) export, periplasmatic | 1,5-Diaminopentane [cytosol] => 1,5-Diaminopentane [periplasm] | several | - | - | -
2-Dehydro-3-deoxy-D-gluconate diffusion extracellular to periplasm | 2-Dehydro-3-deoxy-D-gluconate [extracellular space] <=> 2-Dehydro-3-deoxy-D-gluconate [periplasm] | several | - | - | -
2-dehydro-3-deoxy-D-gluconate transport via proton symport, reversible, periplasmatic | 2-Dehydro-3-deoxy-D-gluconate [periplasm] + H+ [periplasm] <=> 2-Dehydro-3-deoxy-D-gluconate [cytosol] + H+ [cytosol] | several | - | - | -
2-Demethylmenaquinone 8 diffusion extracellular to periplasm | 2-Demethylmenaquinone 8 [extracellular space] <=> 2-Demethylmenaquinone 8 [periplasm] | several | - | - | -
2-Demethylmenaquinone 8 uptake via ABC transporter, periplasmatic | 2-Demethylmenaquinone 8 [periplasm] + ATP [cytosol] + H2O [cytosol] => 2-Demethylmenaquinone 8 [cytosol] + ADP [cytosol] + H+ [cytosol] + phosphate [cytosol] | several | - | - | -
(3,4-dihydroxyphenyl)acetate diffusion extracellular to periplasm | (3,4-dihydroxyphenyl)acetate [extracellular space] <=> (3,4-dihydroxyphenyl)acetate [periplasm] | several | - | - | -
(3,4-dihydroxyphenyl)acetate transport in via proton symport reversible, periplasmatic | (3,4-dihydroxyphenyl)acetate [periplasm] + H+ [periplasm] <=> (3,4-dihydroxyphenyl)acetate [cytosol] + H+ [cytosol] | several | - | - | -
L-dopa diffusion extracellular to periplasm | L-dopa [extracellular space] <=> L-dopa [periplasm] | several | - | - | -
L-Dopa/Dopamine antiport, periplasmatic | L-dopa [periplasm] + Dopamine [cytosol] <=> L-dopa [cytosol] + Dopamine [periplasm] | several | - | - | -
Dopamine diffusion extracellular to periplasm | Dopamine [extracellular space] <=> Dopamine [periplasm] | several | - | - | -
3-Hydroxyphenylacetate diffusion extracellular to periplasm | 3-Hydroxyphenylacetate [extracellular space] <=> 3-Hydroxyphenylacetate [periplasm] | several | - | - | -
3-Hydroxyphenylacetate transport in via proton symport reversible, periplasmatic | 3-Hydroxyphenylacetate [periplasm] + H+ [periplasm] <=> 3-Hydroxyphenylacetate [cytosol] + H+ [cytosol] | several | - | - | -
4-Aminobutanoate diffusion extracellular to periplasm | 4-Aminobutanoate [extracellular space] <=> 4-Aminobutanoate [periplasm] | several | - | - | -
Transport of 4-Aminobutyrate  via Proton Symport, Reversible, periplasmatic | 4-Aminobutanoate [periplasm] + H+ [periplasm] <=> 4-Aminobutanoate [cytosol] + H+ [cytosol] | several | - | - | -
5-aminosalicylic acid (Mesalamine) diffusion extracellular to periplasm | 5-Aminosalicylic Acid (Mesalamine) [extracellular space] <=> 5-Aminosalicylic Acid (Mesalamine) [periplasm] | several | - | - | -
5-aminosalicylic acid permease, periplasmatic | 5-Aminosalicylic Acid (Mesalamine) [periplasm] <=> 5-Aminosalicylic Acid (Mesalamine) [cytosol] | several | - | - | -
5-Fluorouracil diffusion extracellular to periplasm | 5-Fluorouracil [extracellular space] <=> 5-Fluorouracil [periplasm] | several | - | - | -
5-Fluorouracil transport via Faciliated Diffusion, periplasmatic | 5-Fluorouracil [periplasm] <=> 5-Fluorouracil [cytosol] | several | - | - | -
7-Aminoclonazepam diffusion extracellular to periplasm | 7-Aminoclonazepam [extracellular space] <=> 7-Aminoclonazepam [periplasm] | several | - | - | -
N-Acetyl-5-Aminosalicylic Acid permease, periplasmatic | N-Acetyl-5-Aminosalicylic Acid [cytosol] <=> N-Acetyl-5-Aminosalicylic Acid [periplasm] | several | - | - | -
N-Acetyl-5-Aminosalicylic Acid diffusion extracellular to periplasm | N-Acetyl-5-Aminosalicylic Acid [extracellular space] <=> N-Acetyl-5-Aminosalicylic Acid [periplasm] | several | - | - | -
acetaldehyde diffusion extracellular to periplasm | Acetaldehyde [extracellular space] <=> Acetaldehyde [periplasm] | several | - | - | -
Acetaldehyde Reversible Transport, periplasmatic | Acetaldehyde [periplasm] <=> Acetaldehyde [cytosol] | several | - | - | -
N-acetyl-D-glucosamine diffusion extracellular to periplasm | N-acetyl-D-glucosamine [extracellular space] <=> N-acetyl-D-glucosamine [periplasm] | several | - | - | -
N-acetylglucosamine transport via proton symport irreversible, periplasmatic | N-acetyl-D-glucosamine [periplasm] + H+ [periplasm] => N-acetyl-D-glucosamine [cytosol] + H+ [cytosol] | several | - | - | -
N-Acetyl-D-glucosamine transport via PEP:Pyr PTS, periplasmatic | N-acetyl-D-glucosamine [periplasm] + Phosphoenolpyruvate [cytosol] => N-acetyl-D-glucosamine 6-phosphate(2-) [cytosol] + Pyruvate [cytosol] | several | - | - | -
Transport of Pyruvate Reversible via Proton Symport, periplasmatic | H+ [periplasm] + Pyruvate [periplasm] <=> H+ [cytosol] + Pyruvate [cytosol] | several | - | - | -
N-Acetylisoniazid permease, periplasmatic | N-Acetylisoniazid [cytosol] <=> N-Acetylisoniazid [periplasm] | several | - | - | -
N-Acetylisoniazid diffusion extracellular to periplasm | N-Acetylisoniazid [extracellular space] <=> N-Acetylisoniazid [periplasm] | several | - | - | -
N-acetylneuraminate diffusion extracellular to periplasm | N-acetylneuraminate [extracellular space] <=> N-acetylneuraminate [periplasm] | several | - | - | -
N-acetylneuraminic acid uptake via ABC transporter, periplasmatic | N-acetylneuraminate [periplasm] + ATP [cytosol] + H2O [cytosol] => N-acetylneuraminate [cytosol] + ADP [cytosol] + H+ [cytosol] + phosphate [cytosol] | several | - | - | -
acetate diffusion extracellular to periplasm | Acetate [extracellular space] <=> Acetate [periplasm] | several | - | - | -
acetate transporter, periplasmatic | Acetate [periplasm] <=> Acetate [cytosol] | several | - | - | -
Adenine diffusion extracellular to periplasm | Adenine [extracellular space] <=> Adenine [periplasm] | several | - | - | -
Adenosine diffusion extracellular to periplasm | Adenosine [extracellular space] <=> Adenosine [periplasm] | several | - | - | -
Adenosine Transport Cnt3, periplasmatic | Adenosine [periplasm] + H+ [periplasm] <=> Adenosine [cytosol] + H+ [cytosol] | several | - | - | -
Adenosylcobalamin diffusion extracellular to periplasm | Adenosylcobalamin [extracellular space] <=> Adenosylcobalamin [periplasm] | several | - | - | -
2-Oxoglutarate diffusion extracellular to periplasm | 2-Oxoglutarate [extracellular space] <=> 2-Oxoglutarate [periplasm] | several | - | - | -
2-oxoglutarate reversible transport via symport, periplasmatic | 2-Oxoglutarate [periplasm] + H+ [periplasm] <=> 2-Oxoglutarate [cytosol] + H+ [cytosol] | several | - | - | -
L-alanyl-L-aspartate diffusion extracellular to periplasm | L-alanyl-L-aspartate [extracellular space] <=> L-alanyl-L-aspartate [periplasm] | several | - | - | -
L-alanyl-L-aspartate transport via ABC system, periplasmatic | L-alanyl-L-aspartate [periplasm] + ATP [cytosol] + H2O [cytosol] => ADP [cytosol] + L-alanyl-L-aspartate [cytosol] + H+ [cytosol] + phosphate [cytosol] | several | - | - | -
L-alanyl-L-glutamine diffusion extracellular to periplasm | L-alanyl-L-glutamine [extracellular space] <=> L-alanyl-L-glutamine [periplasm] | several | - | - | -
L-alanyl-L-glutamine transport via ABC system, periplasmatic | L-alanyl-L-glutamine [periplasm] + ATP [cytosol] + H2O [cytosol] => ADP [cytosol] + L-alanyl-L-glutamine [cytosol] + H+ [cytosol] + phosphate [cytosol] | several | - | - | -
L-alanyl-L-glutamate diffusion extracellular to periplasm | L-alanyl-L-glutamate [extracellular space] <=> L-alanyl-L-glutamate [periplasm] | several | - | - | -
L-alanyl-L-glutamate transport via ABC system, periplasmatic | L-alanyl-L-glutamate [periplasm] + ATP [cytosol] + H2O [cytosol] => ADP [cytosol] + L-alanyl-L-glutamate [cytosol] + H+ [cytosol] + phosphate [cytosol] | several | - | - | -
L-alanylglycine diffusion extracellular to periplasm | L-alanylglycine [extracellular space] <=> L-alanylglycine [periplasm] | several | - | - | -
L-alanylglycine transport via ABC system, periplasmatic | L-alanylglycine [periplasm] + ATP [cytosol] + H2O [cytosol] => ADP [cytosol] + L-alanylglycine [cytosol] + H+ [cytosol] + phosphate [cytosol] | several | - | - | -
L-alanyl-L-histidine diffusion extracellular to periplasm | L-alanyl-L-histidine [extracellular space] <=> L-alanyl-L-histidine [periplasm] | several | - | - | -
L-alanyl-L-histidine transport via ABC system, periplasmatic | L-alanyl-L-histidine [periplasm] + ATP [cytosol] + H2O [cytosol] => ADP [cytosol] + L-alanyl-L-histidine [cytosol] + H+ [cytosol] + phosphate [cytosol] | several | - | - | -
L-alanyl-L-leucine diffusion extracellular to periplasm | L-alanyl-L-leucine [extracellular space] <=> L-alanyl-L-leucine [periplasm] | several | - | - | -
L-alanyl-L-leucine transport via ABC system, periplasmatic | L-alanyl-L-leucine [periplasm] + ATP [cytosol] + H2O [cytosol] => ADP [cytosol] + L-alanyl-L-leucine [cytosol] + H+ [cytosol] + phosphate [cytosol] | several | - | - | -
L-alanyl-L-threonine diffusion extracellular to periplasm | L-alanyl-L-threonine [extracellular space] <=> L-alanyl-L-threonine [periplasm] | several | - | - | -
L-alanyl-L-threonine transport via ABC system, periplasmatic | L-alanyl-L-threonine [periplasm] + ATP [cytosol] + H2O [cytosol] => ADP [cytosol] + L-alanyl-L-threonine [cytosol] + H+ [cytosol] + phosphate [cytosol] | several | - | - | -
D-alanine diffusion extracellular to periplasm | D-alanine [extracellular space] <=> D-alanine [periplasm] | several | - | - | -
D-Alanine Transport via Proton Symport, periplasmatic | D-alanine [periplasm] + H+ [periplasm] <=> D-alanine [cytosol] + H+ [cytosol] | several | - | - | -
L-alanine diffusion extracellular to periplasm | L-alanine [extracellular space] <=> L-alanine [periplasm] | several | - | - | -
Transport of Alanine via Pat4, periplasmatic | L-alanine [periplasm] <=> L-alanine [cytosol] | several | - | - | -
L-alanine transport in via proton symport, periplasmatic | L-alanine [periplasm] + H+ [periplasm] => L-alanine [cytosol] + H+ [cytosol] | several | - | - | -
Allantoin diffusion extracellular to periplasm | Allantoin [extracellular space] <=> Allantoin [periplasm] | several | - | - | -
Allatoin transport in via proton symport, periplasmatic | Allantoin [periplasm] + H+ [periplasm] <=> Allantoin [cytosol] + H+ [cytosol] | several | - | - | -
7-Amino Nitrozepam diffusion extracellular to periplasm | 7-Amino Nitrozepam [extracellular space] <=> 7-Amino Nitrozepam [periplasm] | several | - | - | -
Arabinotriose diffusion extracellular to periplasm | Arabinotriose [extracellular space] <=> Arabinotriose [periplasm] | several | - | - | -
L-arabinose diffusion extracellular to periplasm | L-arabinose [extracellular space] <=> L-arabinose [periplasm] | several | - | - | -
L-arabinose transport via ABC system, periplasmatic | L-arabinose [periplasm] + ATP [cytosol] + H2O [cytosol] => ADP [cytosol] + L-arabinose [cytosol] + H+ [cytosol] + phosphate [cytosol] | several | 3.6.3.17 | - | -
Arbutin diffusion extracellular to periplasm | Arbutin [extracellular space] <=> Arbutin [periplasm] | several | - | - | -
arbutin transport via PEP:Pyr PTS, periplasmatic | Arbutin [periplasm] + Phosphoenolpyruvate [cytosol] => Arbutin 6-phosphate [cytosol] + Pyruvate [cytosol] | several | - | - | -
L-arginine diffusion extracellular to periplasm | L-arginine [extracellular space] <=> L-arginine [periplasm] | several | - | - | -
Y+Lat2 Utilized Transport, periplasmatic | L-arginine [periplasm] + Ornithine [cytosol] <=> L-arginine [cytosol] + Ornithine [periplasm] | several | - | - | -
ornithine transport via ABC system, periplasmatic | ATP [cytosol] + H2O [cytosol] + Ornithine [periplasm] => ADP [cytosol] + H+ [cytosol] + Ornithine [cytosol] + phosphate [cytosol] | several | 3.6.3.21 | - | -
orntithine reversible transport in via proton symport, periplasmatic | H+ [periplasm] + Ornithine [periplasm] <=> H+ [cytosol] + Ornithine [cytosol] | several | - | - | -
putrescine/ornithine antiporter, periplasmatic | Ornithine [cytosol] + Putrescine [periplasm] <=> Ornithine [periplasm] + Putrescine [cytosol] | several | - | - | -
Ornithine diffusion extracellular to periplasm | Ornithine [extracellular space] <=> Ornithine [periplasm] | several | - | - | -
L-aspartate diffusion extracellular to periplasm | L-aspartate [extracellular space] <=> L-aspartate [periplasm] | several | - | - | -
L-aspartate transport via ABC system, periplasmatic | L-aspartate [periplasm] + ATP [cytosol] + H2O [cytosol] => ADP [cytosol] + L-aspartate [cytosol] + H+ [cytosol] + phosphate [cytosol] | several | 3.6.3.21 | - | -
Aspartate transport via proton symport (2 H) irreversible, periplasmatic | L-aspartate [periplasm] + 2 H+ [periplasm] => L-aspartate [cytosol] + 2 H+ [cytosol] | several | - | - | -
L-asparate transport via proton symport (3 H), periplasmatic | L-aspartate [periplasm] + 3 H+ [periplasm] => L-aspartate [cytosol] + 3 H+ [cytosol] | several | - | - | -
Benzamide transport via proton symport, periplasm | Benzamide [periplasm] + H+ [periplasm] <=> Benzamide [cytosol] + H+ [cytosol] | several | - | - | -
beta-glucuronidase reaction product export Benzoate, periplasmatic | benzoate [cytosol] => benzoate [periplasm] | several | - | - | -
benzoate diffusion extracellular to periplasm | benzoate [extracellular space] <=> benzoate [periplasm] | several | - | - | -
chenodeoxycholate diffusion extracellular to periplasm | chenodeoxycholate [extracellular space] <=> chenodeoxycholate [periplasm] | several | - | - | -
calcium(2+) diffusion extracellular to periplasm | calcium(2+) [extracellular space] <=> calcium(2+) [periplasm] | several | 3.6.3.8 | - | -
Calcium transport via proton antiport, irreversible, periplasmatic | calcium(2+) [periplasm] + H+ [cytosol] => calcium(2+) [cytosol] + H+ [periplasm] | several | - | - | -
Cob(I)alamin diffusion extracellular to periplasm | Cob(I)alamin [extracellular space] <=> Cob(I)alamin [periplasm] | several | - | - | -
Cob(1)alamin transport via ABC system, periplasmatic | ATP [cytosol] + Cob(I)alamin [periplasm] + H2O [cytosol] => ADP [cytosol] + Cob(I)alamin [cytosol] + H+ [cytosol] + phosphate [cytosol] | several | 3.6.3.33 | - | -
Cobalamin secretion, periplasmatic | Cob(I)alamin [cytosol] => Cob(I)alamin [periplasm] | several | - | - | -
Cob(II)alamin diffusion extracellular to periplasm | Cob(II)alamin [extracellular space] <=> Cob(II)alamin [periplasm] | several | - | - | -
Cob(II)alamin transport via ABC system, periplasmatic | ATP [cytosol] + Cob(II)alamin [periplasm] + H2O [cytosol] => ADP [cytosol] + Cob(II)alamin [cytosol] + H+ [cytosol] + phosphate [cytosol] | several | - | - | -
Release of B12 by SIMPle Diffusion, periplasmatic | Adenosylcobalamin [cytosol] => Adenosylcobalamin [periplasm] | several | - | - | -
cadmium transport out via ABC system, periplasmatic | ATP [cytosol] + Cadmium [cytosol] + H2O [cytosol] => ADP [cytosol] + Cadmium [periplasm] + H+ [cytosol] + phosphate [cytosol] | several | - | - | -
Cadmium diffusion extracellular to periplasm | Cadmium [extracellular space] <=> Cadmium [periplasm] | several | - | - | -
L-cysteinylglycine diffusion extracellular to periplasm | L-cysteinylglycine [extracellular space] <=> L-cysteinylglycine [periplasm] | several | - | - | -
L-cysteinylglycine transport via ABC system, periplasmatic | ATP [cytosol] + L-cysteinylglycine [periplasm] + H2O [cytosol] => ADP [cytosol] + L-cysteinylglycine [cytosol] + H+ [cytosol] + phosphate [cytosol] | several | - | - | -
Chloramphenicol diffusion extracellular to periplasm | Chloramphenicol [extracellular space] <=> Chloramphenicol [periplasm] | several | - | - | -
Cholate diffusion extracellular to periplasm | Cholate [extracellular space] <=> Cholate [periplasm] | several | - | - | -
Citrate diffusion extracellular to periplasm | Citrate [extracellular space] <=> Citrate [periplasm] | several | - | - | -
citrate transport in via proton symport, periplasmatic | Citrate [periplasm] + H+ [periplasm] => Citrate [cytosol] + H+ [cytosol] | several | - | - | -
Citrate transport via succinate antiport, periplasmatic | Citrate [periplasm] + Succinate [cytosol] <=> Citrate [cytosol] + Succinate [periplasm] | several | - | - | -
succinate transport via proton symport (2 H), periplasmatic | 2 H+ [periplasm] + Succinate [periplasm] => 2 H+ [cytosol] + Succinate [cytosol] | several | - | - | -
Succinate transport via diffusion, periplasmatic | Succinate [cytosol] <=> Succinate [periplasm] | several | - | - | -
Succintate transport via proton symport (3 H), periplasmatic | 3 H+ [periplasm] + Succinate [periplasm] => 3 H+ [cytosol] + Succinate [cytosol] | several | - | - | -
Succinate diffusion extracellular to periplasm | Succinate [extracellular space] <=> Succinate [periplasm] | several | - | - | -
Chloride diffusion extracellular to periplasm | Chloride [extracellular space] <=> Chloride [periplasm] | several | - | - | -
Major Facilitator(MFS) TCDB:2.A.1.14.6, periplasmatic | Chloride [periplasm] <=> Chloride [cytosol] | several | - | - | -
carbon dioxide diffusion extracellular to periplasm | CO2 [extracellular space] <=> CO2 [periplasm] | several | - | - | -
CO2 Transporter via Diffusion, periplasmatic | CO2 [periplasm] <=> CO2 [cytosol] | several | - | - | -
Co2+ diffusion extracellular to periplasm | Co2+ [extracellular space] <=> Co2+ [periplasm] | several | - | - | -
cobalt transport in/out via permease (no H+), periplasmatic | Co2+ [cytosol] <=> Co2+ [periplasm] | several | - | - | -
L-Carnitine diffusion extracellular to periplasm | L-Carnitine [extracellular space] <=> L-Carnitine [periplasm] | several | - | - | -
Carnitine/butyrobetaine antiporter, periplasmatic | L-Carnitine [periplasm] + gamma-butyrobetaine [cytosol] <=> L-Carnitine [cytosol] + gamma-butyrobetaine [periplasm] | several | - | - | -
gamma-butyrobetaine diffusion extracellular to periplasm | gamma-butyrobetaine [extracellular space] <=> gamma-butyrobetaine [periplasm] | several | - | - | -
cytosine diffusion extracellular to periplasm | cytosine [extracellular space] <=> cytosine [periplasm] | several | - | - | -
cytosine transport in via proton symport, periplasmatic | cytosine [periplasm] + H+ [periplasm] => cytosine [cytosol] + H+ [cytosol] | several | - | - | -
crotonobetaine diffusion extracellular to periplasm | crotonobetaine [extracellular space] <=> crotonobetaine [periplasm] | several | - | - | -
Crotonobetaine transport, periplasmatic | crotonobetaine [cytosol] => crotonobetaine [periplasm] | several | - | - | -
Cu2+ diffusion extracellular to periplasm | Cu2+ [extracellular space] <=> Cu2+ [periplasm] | several | - | - | -
Copper transport via ABC system, periplasmatic | ATP [cytosol] + Cu2+ [periplasm] + H2O [cytosol] => ADP [cytosol] + Cu2+ [cytosol] + H+ [cytosol] + phosphate [cytosol] | several | - | - | -
Copper export via ATPase, periplasmatic | ATP [cytosol] + Cu2+ [cytosol] + H2O [cytosol] => ADP [cytosol] + Cu2+ [periplasm] + H+ [cytosol] + phosphate [cytosol] | several | - | - | -
L-cysteine diffusion extracellular to periplasm | L-cysteine [extracellular space] <=> L-cysteine [periplasm] | several | - | - | -
L-cysteine reversible transport via proton symport, periplasmatic | L-cysteine [periplasm] + H+ [periplasm] <=> L-cysteine [cytosol] + H+ [cytosol] | several | - | - | -
Cytidine diffusion extracellular to periplasm | Cytidine [extracellular space] <=> Cytidine [periplasm] | several | - | - | -
Cytidine Transport in via Proton Symport, Reversible, periplasmatic | Cytidine [periplasm] + H+ [periplasm] <=> Cytidine [cytosol] + H+ [cytosol] | several | - | - | -
Clonazepam diffusion extracellular to periplasm | Clonazepam [extracellular space] <=> Clonazepam [periplasm] | several | - | - | -
2-deoxyadenosine diffusion extracellular to periplasm | 2-deoxyadenosine [extracellular space] <=> 2-deoxyadenosine [periplasm] | several | - | - | -
deoxyadenosine transport in via proton symport reversible, periplasmatic | 2-deoxyadenosine [periplasm] + H+ [periplasm] <=> 2-deoxyadenosine [cytosol] + H+ [cytosol] | several | - | - | -
deoxycholic acid diffusion extracellular to periplasm | deoxycholic acid [extracellular space] <=> deoxycholic acid [periplasm] | several | - | - | -
Deoxycytidine diffusion extracellular to periplasm | Deoxycytidine [extracellular space] <=> Deoxycytidine [periplasm] | several | - | - | -
deoxycytidine transport in via proton symport reversible, periplasmatic | Deoxycytidine [periplasm] + H+ [periplasm] <=> Deoxycytidine [cytosol] + H+ [cytosol] | several | - | - | -
Gemcitabine diffusion extracellular to periplasm | Gemcitabine [extracellular space] <=> Gemcitabine [periplasm] | several | - | - | -
Cytidine Deaminase (Gemcitabine), periplasmatic | Gemcitabine + H2O + H+ => 2,2-Difluorodeoxyuridine + Ammonium | periplasm | - | - | -
2,2-Difluorodeoxyuridine diffusion extracellular to periplasm | 2,2-Difluorodeoxyuridine [extracellular space] <=> 2,2-Difluorodeoxyuridine [periplasm] | several | - | - | -
glycochenodeoxycholate diffusion extracellular to periplasm | glycochenodeoxycholate [extracellular space] <=> glycochenodeoxycholate [periplasm] | several | - | - | -
Deoxyguanosine diffusion extracellular to periplasm | Deoxyguanosine [extracellular space] <=> Deoxyguanosine [periplasm] | several | - | - | -
deoxyguanosine transport in via proton symport, periplasmatic | Deoxyguanosine [periplasm] + H+ [periplasm] => Deoxyguanosine [cytosol] + H+ [cytosol] | several | - | - | -
Deoxyinosine diffusion extracellular to periplasm | Deoxyinosine [extracellular space] <=> Deoxyinosine [periplasm] | several | - | - | -
deoxyinosine transport in via proton symport, periplasmatic | Deoxyinosine [periplasm] + H+ [periplasm] => Deoxyinosine [cytosol] + H+ [cytosol] | several | - | - | -
Dimethyl sulfoxide diffusion extracellular to periplasm | Dimethyl sulfoxide [extracellular space] <=> Dimethyl sulfoxide [periplasm] | several | - | - | -
Dimethyl sulfide diffusion extracellular to periplasm | Dimethyl sulfide [extracellular space] <=> Dimethyl sulfide [periplasm] | several | - | - | -
2-deoxy-D-ribose diffusion extracellular to periplasm | 2-deoxy-D-ribose [extracellular space] <=> 2-deoxy-D-ribose [periplasm] | several | - | - | -
Deoxyribose transport via ABC system, periplasmatic | ATP [cytosol] + 2-deoxy-D-ribose [periplasm] + H2O [cytosol] => ADP [cytosol] + 2-deoxy-D-ribose [cytosol] + H+ [cytosol] + phosphate [cytosol] | several | - | - | -
Deoxyuridine diffusion extracellular to periplasm | Deoxyuridine [extracellular space] <=> Deoxyuridine [periplasm] | several | - | - | -
deoxyuridine transport in via proton symport, periplasmatic | Deoxyuridine [periplasm] + H+ [periplasm] => Deoxyuridine [cytosol] + H+ [cytosol] | several | - | - | -
etha[c] diffusion extracellular to periplasm | Ethanolamine [extracellular space] <=> Ethanolamine [periplasm] | several | - | - | -
Ethanolamine transport in via proton symport, periplasmatic | Ethanolamine [periplasm] + H+ [periplasm] => Ethanolamine [cytosol] + H+ [cytosol] | several | - | - | -
ethanol diffusion extracellular to periplasm | Ethanol [extracellular space] <=> Ethanol [periplasm] | several | - | - | -
ethanol reversible transport via proton symport, periplasmatic | Ethanol [periplasm] + H+ [periplasm] <=> Ethanol [cytosol] + H+ [cytosol] | several | - | - | -
5-Fluorocytosine diffusion extracellular to periplasm | 5-Fluorocytosine [extracellular space] <=> 5-Fluorocytosine [periplasm] | several | - | - | -
5-fluorocytosine transport via Faciliated Diffusion, periplasmatic | 5-Fluorocytosine [periplasm] <=> 5-Fluorocytosine [cytosol] | several | - | - | -
Fe2+ diffusion extracellular to periplasm | Fe2+ [extracellular space] <=> Fe2+ [periplasm] | several | - | - | -
iron (II) transport via ABC system, periplasmatic | ATP [cytosol] + Fe2+ [periplasm] + H2O [cytosol] => ADP [cytosol] + Fe2+ [cytosol] + H+ [cytosol] + phosphate [cytosol] | several | - | - | -
Fe3+ diffusion extracellular to periplasm | Fe3+ [extracellular space] <=> Fe3+ [periplasm] | several | - | - | -
iron (III) transport via ABC system, periplasmatic | ATP [cytosol] + Fe3+ [periplasm] + H2O [cytosol] => ADP [cytosol] + Fe3+ [cytosol] + H+ [cytosol] + phosphate [cytosol] | several | 3.6.3.30 | - | -
Ferrichrome diffusion extracellular to periplasm | Ferrichrome [extracellular space] <=> Ferrichrome [periplasm] | several | - | - | -
Ferrichrome transport via ABC module, periplasmatic | ATP [cytosol] + Ferrichrome [periplasm] + H2O [cytosol] => ADP [cytosol] + Ferrichrome [cytosol] + H+ [cytosol] + phosphate [cytosol] | several | 3.6.3.34 | - | -
Formate diffusion extracellular to periplasm | Formate [extracellular space] <=> Formate [periplasm] | several | - | - | -
formate transport in via proton symport, periplasmatic | Formate [periplasm] + H+ [periplasm] <=> Formate [cytosol] + H+ [cytosol] | several | - | - | -
D-Fructose diffusion extracellular to periplasm | D-Fructose [extracellular space] <=> D-Fructose [periplasm] | several | - | - | -
D-fructose transport via PEP:Pyr PTS, periplasmatic | D-Fructose [periplasm] + Phosphoenolpyruvate [cytosol] => D-Fructose 1-phosphate [cytosol] + Pyruvate [cytosol] | several | - | - | -
L-Fucose 1-phosphate diffusion extracellular to periplasm | L-Fucose 1-phosphate [extracellular space] <=> L-Fucose 1-phosphate [periplasm] | several | - | - | -
Fucose 1-phosphate transport via phosphate antiport, periplasmatic | L-Fucose 1-phosphate [periplasm] + 2 phosphate [cytosol] <=> L-Fucose 1-phosphate [cytosol] + 2 phosphate [periplasm] | several | - | - | -
L-fucose diffusion extracellular to periplasm | L-fucose [extracellular space] <=> L-fucose [periplasm] | several | - | - | -
L-fucose transport via proton symport (2 per proton), periplasmatic | 2 L-fucose [periplasm] + H+ [periplasm] <=> 2 L-fucose [cytosol] + H+ [cytosol] | several | - | - | -
Fumarate diffusion extracellular to periplasm | Fumarate [extracellular space] <=> Fumarate [periplasm] | several | - | - | -
Fumarate transport via proton symport (2 H), periplasmatic | Fumarate [periplasm] + 2 H+ [periplasm] => Fumarate [cytosol] + 2 H+ [cytosol] | several | - | - | -
fumarate reversible transport via symport, periplasmatic | Fumarate [periplasm] + H+ [periplasm] <=> Fumarate [cytosol] + H+ [cytosol] | several | - | - | -
D-Glucose 6-phosphate diffusion extracellular to periplasm | D-Glucose 6-phosphate [extracellular space] <=> D-Glucose 6-phosphate [periplasm] | several | - | - | -
Glucose-6-phosphate transport via phosphate antiport, periplasmatic | D-Glucose 6-phosphate [periplasm] + 2 phosphate [cytosol] => D-Glucose 6-phosphate [cytosol] + 2 phosphate [periplasm] | several | - | - | -
D-Galactarate diffusion extracellular to periplasm | D-Galactarate [extracellular space] <=> D-Galactarate [periplasm] | several | - | - | -
galactarate transport in via proton symport, periplasmatic | D-Galactarate [periplasm] + H+ [periplasm] <=> D-Galactarate [cytosol] + H+ [cytosol] | several | - | - | -
galactitol diffusion extracellular to periplasm | galactitol [extracellular space] <=> galactitol [periplasm] | several | - | - | -
Galactitol transport via PEP:Pyr PTS, periplasmatic | galactitol [periplasm] + Phosphoenolpyruvate [cytosol] => Galactitol 1-phosphate [cytosol] + Pyruvate [cytosol] | several | - | - | -
galacturonate transport in via proton symport, periplasmatic | D-Galacturonate [cytosol] + H+ [cytosol] <=> D-Galacturonate [periplasm] + H+ [periplasm] | several | - | - | -
D-Galacturonate diffusion extracellular to periplasm | D-Galacturonate [extracellular space] <=> D-Galacturonate [periplasm] | several | - | - | -
D-Galactose diffusion extracellular to periplasm | D-Galactose [extracellular space] <=> D-Galactose [periplasm] | several | - | - | -
D-galactose transport via ABC system, periplasmatic | ATP [cytosol] + D-Galactose [periplasm] + H2O [cytosol] => ADP [cytosol] + D-Galactose [cytosol] + H+ [cytosol] + phosphate [cytosol] | several | 3.6.3.17 | - | -
D-Galactose Transport via Proton Symport, periplasmatic | D-Galactose [periplasm] + 2 H+ [periplasm] <=> D-Galactose [cytosol] + 2 H+ [cytosol] | several | - | - | -
D-Glucosamine diffusion extracellular to periplasm | D-Glucosamine [extracellular space] <=> D-Glucosamine [periplasm] | several | - | - | -
D-glucosamine transport via PEP:Pyr PTS, periplasmatic | D-Glucosamine [periplasm] + Phosphoenolpyruvate [cytosol] => D-Glucosamine 6-phosphate [cytosol] + Pyruvate [cytosol] | several | - | - | -
glucosamine transport (proton symport), periplasmatic | D-Glucosamine [periplasm] + H+ [periplasm] <=> D-Glucosamine [cytosol] + H+ [cytosol] | several | - | - | -
gamma-butyrobetaine transport, periplasmatic | gamma-butyrobetaine [cytosol] => gamma-butyrobetaine [periplasm] | several | - | - | -
glycolaldehyde diffusion extracellular to periplasm | glycolaldehyde [extracellular space] <=> glycolaldehyde [periplasm] | several | - | - | -
Glycoaldehydye reversible transport, periplasmatic | glycolaldehyde [periplasm] <=> glycolaldehyde [cytosol] | several | - | - | -
Glycocholate diffusion extracellular to periplasm | glycocholate [extracellular space] <=> glycocholate [periplasm] | several | - | - | -
D-gluconate diffusion extracellular to periplasm | D-gluconate [extracellular space] <=> D-gluconate [periplasm] | several | - | - | -
D-gluconate transport via proton symport, reversible, periplasmatic | D-gluconate [periplasm] + H+ [periplasm] <=> D-gluconate [cytosol] + H+ [cytosol] | several | - | - | -
D-glucarate(2-) diffusion extracellular to periplasm | D-glucarate(2-) [extracellular space] <=> D-glucarate(2-) [periplasm] | several | - | - | -
glucarate transport in via proton symport, periplasmatic | D-glucarate(2-) [periplasm] + H+ [periplasm] <=> D-glucarate(2-) [cytosol] + H+ [cytosol] | several | - | - | -
D-glucuronate diffusion extracellular to periplasm | D-glucuronate [extracellular space] <=> D-glucuronate [periplasm] | several | - | - | -
glucuronate transport in via proton symport, periplasmatic | D-glucuronate [periplasm] + H+ [periplasm] <=> D-glucuronate [cytosol] + H+ [cytosol] | several | - | - | -
D-glucose diffusion extracellular to periplasm | D-glucose [extracellular space] <=> D-glucose [periplasm] | several | - | - | -
D-glucose transport via ABC system, periplasmatic | ATP [cytosol] + D-glucose [periplasm] + H2O [cytosol] => ADP [cytosol] + D-glucose [cytosol] + H+ [cytosol] + phosphate [cytosol] | several | 3.6.3.17 | - | -
D-glucose transport via PEP:Pyr PTS, periplasmatic | D-glucose [periplasm] + Phosphoenolpyruvate [cytosol] => D-Glucose 6-phosphate [cytosol] + Pyruvate [cytosol] | several | - | - | -
D-glucose transport in via proton symport, periplasmatic | D-glucose [periplasm] + H+ [periplasm] => D-glucose [cytosol] + H+ [cytosol] | several | - | - | -
L-glutamine diffusion extracellular to periplasm | L-glutamine [extracellular space] <=> L-glutamine [periplasm] | several | - | - | -
L-glutamine transport via ABC system, periplasmatic | ATP [cytosol] + L-glutamine [periplasm] + H2O [cytosol] => ADP [cytosol] + L-glutamine [cytosol] + H+ [cytosol] + phosphate [cytosol] | several | 3.6.3.21 | - | -
L-glutamate diffusion extracellular to periplasm | L-glutamate [extracellular space] <=> L-glutamate [periplasm] | several | - | - | -
L-glutamate transport via ABC system, periplasmatic | ATP [cytosol] + L-glutamate [periplasm] + H2O [cytosol] => ADP [cytosol] + L-glutamate [cytosol] + H+ [cytosol] + phosphate [cytosol] | several | 3.6.3.21 | - | -
L-glutamate transport via proton symport, reversible, periplasmatic | L-glutamate [periplasm] + H+ [periplasm] <=> L-glutamate [cytosol] + H+ [cytosol] | several | - | - | -
Major Facilitator (Mfs) Tcdb:2.A.18.6.3, periplasmatic | L-glutamate [periplasm] + Sodium [periplasm] => L-glutamate [cytosol] + Sodium [cytosol] | several | - | - | -
Glycyl-L-asparagine diffusion extracellular to periplasm | Glycyl-L-asparagine [extracellular space] <=> Glycyl-L-asparagine [periplasm] | several | - | - | -
Glycyl-L-asparagine transport via ABC system, periplasmatic | ATP [cytosol] + Glycyl-L-asparagine [periplasm] + H2O [cytosol] => ADP [cytosol] + Glycyl-L-asparagine [cytosol] + H+ [cytosol] + phosphate [cytosol] | several | - | - | -
Glycyl-L-aspartate diffusion extracellular to periplasm | Glycyl-L-aspartate [extracellular space] <=> Glycyl-L-aspartate [periplasm] | several | - | - | -
Glycyl-L-aspartate transport via ABC system, periplasmatic | ATP [cytosol] + Glycyl-L-aspartate [periplasm] + H2O [cytosol] => ADP [cytosol] + Glycyl-L-aspartate [cytosol] + H+ [cytosol] + phosphate [cytosol] | several | - | - | -
glycine betaine diffusion extracellular to periplasm | glycine betaine [extracellular space] <=> glycine betaine [periplasm] | several | - | - | -
Glycine betaine transport via ABC system, periplasmatic | ATP [cytosol] + glycine betaine [periplasm] + H2O [cytosol] => ADP [cytosol] + glycine betaine [cytosol] + H+ [cytosol] + phosphate [cytosol] | several | - | - | -
Glycerol 3-phosphate diffusion extracellular to periplasm | Glycerol 3-phosphate [extracellular space] <=> Glycerol 3-phosphate [periplasm] | several | - | - | -
sn-Glycerol 3-phosphate transport via ABC system, periplasmatic | ATP [cytosol] + Glycerol 3-phosphate [periplasm] + H2O [cytosol] => ADP [cytosol] + Glycerol 3-phosphate [cytosol] + H+ [cytosol] + phosphate [cytosol] | several | 3.6.3.20 | - | -